Folate metabolism in Streptococcus mitis 13 39
Subsystem of AGORA2 Streptococcus mitis 13 39, a genome-scale metabolic model of Streptococcus mitis 13 39, version 2.01. It holds 22 reactions and 27 genes.

- chorismate + L-glutamine → 4-amino-4-deoxychorismate + L-glutamate in the cytosol. 4-amino-4-deoxychorismate synthase (EC 2.6.1.85), encoded by 1239793.3.1091_22.peg or 1239793.3.1344_21.peg.
- 4-amino-4-deoxychorismate → 4-Aminobenzoate + H+ + Pyruvate in the cytosol. 4-aminobenzoate synthase (EC 4.1.3.38), encoded by 1239793.3.1091_22.peg.
- 2-Amino-4-hydroxy-6-hydroxymethyl-7,8-dihydropteridine + 4-Aminobenzoate → Dihydropteroate + H2O in the cytosol. dihydropteroate synthase (EC 2.5.1.15), encoded by WP_004260479.1 or D065_RS14600.
- ATP + Dihydropteroate + L-glutamate → ADP + 7,8-Dihydrofolate + H+ + phosphate in the cytosol. dihydrofolate synthase (EC 6.3.2.12), encoded by 1239793.3.415_11_19.peg or 1239793.3.661_11_19.peg.
- 7,8-Dihydrofolate + NADP+ ⇌ Folate + NADPH in the cytosol. dihydrofolate reductase (EC 1.5.1.3), encoded by D065_RS21755 or WP_004262326.1 or D065_RS19720.
- 7,8-Dihydrofolate + H+ + NADPH ⇌ NADP+ + 5,6,7,8-Tetrahydrofolate in the cytosol. Dihydrofolate Reductase (EC 1.5.1.3), encoded by 1239793.3.1520_12.peg or 1239793.3.1935_12.peg.
- 5-formyltetrahydrofolate(2-) + L-glutamate ⇌ H+ + N-Formyl-L-glutamate + 5,6,7,8-Tetrahydrofolate in the cytosol. 5-Formyltetrahydrofolate:L-glutamate N-formiminotransferase, encoded by D065_RS15480 or WP_004260866.1.
- ATP + L-glutamate + 5,6,7,8-Tetrahydrofolate → ADP + H+ + phosphate + Tetrahydrofolyl-[Glu](2) in the cytosol. TetrahydrofolateL-glutamate gamma-ligase (ADP-forming) (EC 6.3.2.17), encoded by 1239793.3.415_11_19.peg or 1239793.3.661_11_19.peg.
- 5-Formiminotetrahydrofolate + L-glutamate ⇌ N-Formimidoyl-L-glutamate + H+ + 5,6,7,8-Tetrahydrofolate in the cytosol. Glutamate formiminotransferase (EC 2.1.2.5) @ Glutamate formyltransferase, encoded by WP_004260866.1 or D065_RS15480.
- Glycine + NAD+ + 5,6,7,8-Tetrahydrofolate → CO2 + 5,10-Methylenetetrahydrofolate + NADH + Ammonium in the cytosol. Glycine Cleavage System (EC 2.1.2.10), encoded by WP_004262550.1 or D065_RS20360.
- 5-Methyltetrahydrofolate + NADP+ ⇌ 2 H+ + 5,10-Methylenetetrahydrofolate + NADPH in the cytosol. methylenetetrahydrofolate reductase NADPH2 (EC 1.5.1.20), encoded by D065_RS15595 or WP_004260909.1.
- 5,10-Methylenetetrahydrofolate + NADP+ ⇌ 5,10-Methenyltetrahydrofolate + NADPH in the cytosol. Methylenetetrahydrofolate Dehydrogenase (NADP) (EC 1.5.1.5), encoded by D065_RS18005 and D065_RS18005.
- 5-formyltetrahydrofolate(2-) + H+ ⇌ H2O + 5,10-Methenyltetrahydrofolate in the cytosol. aminomethyltransferase, encoded by WP_004262550.1 or D065_RS20360.
- H2O + 5,10-Methenyltetrahydrofolate ⇌ 10-Formyltetrahydrofolate + H+ in the cytosol. Methenyltetrahydrofolate Cyclohydrolase (EC 3.5.4.9), encoded by D065_RS18005 and D065_RS18005.
- 10-Formyltetrahydrofolate + ATP + 4 L-glutamate → 10-formyltetrahydrofolate-[Glu](5) + ADP + 3 H2O + H+ + phosphate in the cytosol. Folylpolyglutamate Synthetase (10Fthf) (EC 6.3.2.17), encoded by (D065_RS15760 or D065_RS14605 or WP_004260481.1) and (D065_RS14605 or D065_RS15760).
- N2-Formyl-N1-(5-phospho-D-ribosyl)glycinamide + 2 H+ + 5,6,7,8-Tetrahydrofolate ⇌ N1-(5-Phospho-D-ribosyl)glycinamide + H2O + 5,10-Methenyltetrahydrofolate in the cytosol. rxn03005, encoded by WP_004262550.1 or D065_RS20360.
- 2-Amino-4-hydroxy-6-hydroxymethyl-7,8-dihydropteridine diphosphate + 4-Aminobenzoate → Dihydropteroate + Diphosphate in the cytosol. dihydropteroate synthase (EC 2.5.1.15), encoded by 1239793.3.414.peg.
- 7,8-dihydroneopterin 3-triphosphate(4-) + 3 H2O → Dihydroneopterin + 2 H+ + 3 phosphate in the cytosol. alkaline phosphatase (Dihydroneopterin) (EC 3.1.3.1), encoded by WP_029690172.1.
- Dihydroneopterin → 2-Amino-4-hydroxy-6-hydroxymethyl-7,8-dihydropteridine + glycolaldehyde in the cytosol. dihydroneopterin aldolase (EC 4.1.2.25), encoded by 1239793.3.418_7.peg.
- 2-Amino-4-hydroxy-6-hydroxymethyl-7,8-dihydropteridine + ATP → 2-Amino-4-hydroxy-6-hydroxymethyl-7,8-dihydropteridine diphosphate + AMP + H+ in the cytosol. 2-amino-4-hydroxy-6-hydroxymethyldihydropteridine diphosphokinase (EC 2.7.6.3), encoded by 1239793.3.418_7.peg.
- meso-2,6-Diaminoheptanedioate + H2O + NADP+ ⇌ H+ + L-2-Amino-6-oxopimelate + NADPH + Ammonium in the cytosol. Meso-diaminopimelate D-dehydrogenase (EC 1.4.1.16), encoded by 1239793.3.441.peg.
- 5-formyltetrahydrofolate(2-) + ATP → ADP + 5,10-Methenyltetrahydrofolate + phosphate in the cytosol. 5-Formethyltetrahydrofolate Cyclo-Ligase (EC 6.3.3.2), encoded by WP_004263170.1 or D065_RS21250.